Ectocarpus_Saccharina_orthofinder (natJimenez/eukaryo_methods): palmitate biosynthesis II (type II fatty acid synthase)
Organism: an organism or community that the file does not name
30 reactions and 29 genes.

- an acetoacetyl-[acp] + NADPH + H+ => a (3R)-3-hydroxybutanoyl-[acp] + NADP+ in the cytosol. acetoacetyl-[acyl-carrier protein] reductase, encoded by (CBJ32396.1) or (CBN77155.1) or (CBJ26764.1) or (CBJ30679.1) or (CBN78054.1) or (CBJ30182.1) or (CBJ26568.1) or (CBN73964.1) or (CBN77121.1) or (CBN74809.1) or (CBJ48414.1) or (CBN74023.1) or (CBN78841.1) or (CBN76919.1) or (CBN77814.1).
- a (3R)-3-hydroxybutanoyl-[acp] => a crotonyl-[acp] + H2O in the cytosol. (3R)-3-hydroxybutanoyl-[acyl-carrier-protein] hydratase, encoded by (CBJ32396.1) or (CBN77155.1) or (CBN76919.1) or (CBJ26764.1) or (CBJ30679.1) or (CBN78054.1) or (CBJ30182.1) or (CBN73964.1) or (CBJ26568.1) or (CBN77121.1) or (CBN74809.1) or (CBJ32128.1) or (CBN74023.1) or (CBN77814.1) or (CBJ48414.1).
- a crotonyl-[acp] + NADH + H+ => a butanoyl-[acp] + NAD+ in the cytosol. crotonyl-[acp] reductase, encoded by (CBN77155.1) or (CBJ30182.1).
- H+ + a butanoyl-[acp] + a malonyl-[acp] => a 3-oxo-hexanoyl-[acp] + CO2 + a holo-[acyl-carrier protein] in the cytosol. 3-oxo-hexanoyl-[acyl-carrier protein] synthase, encoded by (CBN77814.1) or (CBN77121.1) or (CBN77813.1) or (CBN76727.1) or (CBJ32396.1) or (CBN76919.1).
- NADPH + H+ + a 3-oxo-hexanoyl-[acp] => a (3R)-3-hydroxyhexanoyl-[acp] + NADP+ in the cytosol. 3-hydroxyhexanoyl-[acyl-carrier protein] reductase, encoded by (CBJ32396.1) or (CBN77155.1) or (CBJ26764.1) or (CBJ30679.1) or (CBN78054.1) or (CBJ26568.1) or (CBN73964.1) or (CBN74809.1) or (CBN74023.1) or (CBN77121.1) or (CBJ48414.1) or (CBJ30182.1) or (CBN78841.1) or (CBN76919.1) or (CBN77814.1).
- a (3R)-3-hydroxyhexanoyl-[acp] => a trans hex-2-enoyl-[acp] + H2O in the cytosol. fatty acid synthase, encoded by (CBJ32396.1) or (CBN77155.1) or (CBJ48414.1) or (CBJ26764.1) or (CBJ30679.1) or (CBJ30182.1) or (CBJ26568.1) or (CBN73964.1) or (CBN74809.1) or (CBN77121.1) or (CBJ32128.1) or (CBN74023.1) or (CBN76919.1) or (CBN77814.1) or (CBN78054.1).
- H+ + a trans hex-2-enoyl-[acp] + NADH => a hexanoyl-[acyl-carrier-protein] + NAD+ in the cytosol. trans hex-2-enoyl-[acp]-reductase, encoded by (CBN77155.1) or (CBJ30182.1).
- a hexanoyl-[acyl-carrier-protein] + a malonyl-[acp] + H+ => a 3-oxo-octanoyl-[acp] + CO2 + a holo-[acyl-carrier protein] in the cytosol. 3-oxo-octanoyl-[acyl-carrier protein] synthase, encoded by (CBN77814.1) or (CBN77121.1) or (CBN77813.1) or (CBN76727.1) or (CBJ32396.1) or (CBN76919.1).
- a 3-oxo-octanoyl-[acp] + NADPH + H+ => a (3R)-3-hydroxyoctanoyl-[acp] + NADP+ in the cytosol. 3-oxo-octanoyl-[acyl-carrier protein] reductase, encoded by (CBN78841.1) or (CBJ28018.1 and CBJ28016.1 and CBJ28015.1) or (CBJ48414.1) or (CBN78054.1) or (CBJ31195.1) or (CBJ32396.1) or (CBN77155.1) or (CBJ26764.1) or (CBJ30679.1) or (CBJ30182.1) or (CBJ26568.1) or (CBN74809.1) or (CBN74023.1) or (CBN77121.1) or (CBN73964.1) or (CBN76919.1) or (CBN77814.1).
- a (3R)-3-hydroxyoctanoyl-[acp] => a trans oct-2-enoyl-[acp] + H2O in the cytosol. fatty acid synthase, encoded by (CBJ32396.1) or (CBN77155.1) or (CBN76919.1) or (CBJ32128.1) or (CBJ26764.1) or (CBJ30679.1) or (CBJ26568.1) or (CBJ30182.1) or (CBN74809.1) or (CBN77121.1) or (CBN73964.1) or (CBJ48414.1) or (CBN74023.1) or (CBN77814.1) or (CBN78054.1).
- a trans oct-2-enoyl-[acp] + H+ + NADH => an octanoyl-[acp] + NAD+ in the cytosol. trans oct-2-enoyl-[acp] reductase, encoded by (CBN77155.1) or (CBJ30182.1).
- a malonyl-[acp] + H+ + an octanoyl-[acp] => CO2 + a holo-[acyl-carrier protein] + a 3-oxo-decanoyl-[acp] in the cytosol. 3-oxo-decanoyl-[acyl-carrier protein] synthase, encoded by (CBN77814.1) or (CBN77121.1) or (CBN77813.1) or (CBN76727.1) or (CBJ32396.1) or (CBN76919.1).
- a 3-oxo-decanoyl-[acp] + NADPH + H+ => a (3R)-3-hydroxydecanoyl-[acp] + NADP+ in the cytosol. 3-oxo-decanoyl-[acyl-carrier protein] reductase, encoded by (CBN78841.1) or (CBJ28018.1 and CBJ28016.1 and CBJ28015.1) or (CBJ48414.1) or (CBN78054.1) or (CBJ31195.1) or (CBJ32396.1) or (CBN77155.1) or (CBJ26764.1) or (CBJ30679.1) or (CBN73964.1) or (CBJ30182.1) or (CBN74809.1) or (CBJ26568.1) or (CBN77121.1) or (CBN74023.1) or (CBN76919.1) or (CBN77814.1).
- a (3R)-3-hydroxydecanoyl-[acp] => H2O + a (2E)-dec-2-enoyl-[acp] in the cytosol. fatty acid synthase, encoded by (CBJ32396.1) or (CBN77155.1) or (CBN76919.1) or (CBJ32128.1) or (CBJ26764.1) or (CBJ30679.1) or (CBN73964.1) or (CBJ30182.1) or (CBJ26568.1) or (CBN77121.1) or (CBN74809.1) or (CBJ48414.1) or (CBN74023.1) or (CBN77814.1) or (CBN78054.1).
- H+ + a (2E)-dec-2-enoyl-[acp] + NADH => a decanoyl-[acp] + NAD+ in the cytosol. trans-Δ2-decenoyl-[acp]-reductase, encoded by (CBN77155.1) or (CBJ30182.1).
- a malonyl-[acp] + H+ + a decanoyl-[acp] => a 3-oxo-dodecanoyl-[acp] + CO2 + a holo-[acyl-carrier protein] in the cytosol. 3-oxo-dodecanoyl-[acyl-carrier protein] synthase, encoded by (CBN77814.1) or (CBN77121.1) or (CBN77813.1) or (CBN76727.1) or (CBJ32396.1) or (CBN76919.1).
- a 3-oxo-dodecanoyl-[acp] + NADPH + H+ => a (3R)-3-hydroxydodecanoyl-[acp] + NADP+ in the cytosol. 3-oxo-dodecanoyl-[acyl-carrier protein] reductase, encoded by (CBJ32396.1) or (CBN77155.1) or (CBN76919.1) or (CBJ26764.1) or (CBJ30679.1) or (CBN78054.1) or (CBN78841.1) or (CBJ30182.1) or (CBN73964.1) or (CBJ26568.1) or (CBN77121.1) or (CBN74809.1) or (CBJ48414.1) or (CBN74023.1) or (CBN77814.1).
- a (3R)-3-hydroxydodecanoyl-[acp] => a (2E)-dodec-2-enoyl-[acp] + H2O in the cytosol. fatty acid synthase, encoded by (CBJ32396.1) or (CBN77155.1) or (CBN76919.1) or (CBJ32128.1) or (CBJ26764.1) or (CBJ30679.1) or (CBN73964.1) or (CBJ30182.1) or (CBN74809.1) or (CBJ26568.1) or (CBN77121.1) or (CBJ48414.1) or (CBN74023.1) or (CBN77814.1) or (CBN78054.1).
- H+ + a (2E)-dodec-2-enoyl-[acp] + NADH => a dodecanoyl-[acp] + NAD+ in the cytosol. trans dodec-2-enoyl-[acp] reductase, encoded by (CBN77155.1) or (CBJ30182.1).
- a dodecanoyl-[acp] + H2O => a holo-[acyl-carrier protein] + H+ + laurate in the cytosol. Dodecanoyl-[acyl-carrier-protein] hydrolase, encoded by CBN76062.1.
- ATP + laurate + CoA => diphosphate + AMP + lauroyl-CoA in the cytosol. long-chain fatty acid-CoA ligase, encoded by (CBN78354.1) or (CBJ27350.1) or (CBJ33606.1) or (CBJ32561.1) or (CBJ33608.1).
- a dodecanoyl-[acp] + a malonyl-[acp] + H+ => CO2 + a holo-[acyl-carrier protein] + a 3-oxo-myristoyl-[acp] in the cytosol. fatty acid synthase, encoded by (CBN77814.1) or (CBN77121.1) or (CBN77813.1) or (CBN76727.1) or (CBJ32396.1) or (CBN77155.1) or (CBN76919.1) or (CBJ26764.1) or (CBJ30679.1) or (CBJ30182.1) or (CBJ26568.1) or (CBN74809.1) or (CBN73964.1) or (CBJ48414.1) or (CBN74023.1) or (CBN78054.1).
- a 3-oxo-myristoyl-[acp] + NADPH + H+ => a (3R)-3-hydroxymyristoyl-[acp] + NADP+ in the cytosol. 3-oxo-meristoyl-[acyl-carrier protein] reductase, encoded by (CBN78841.1) or (CBJ28018.1 and CBJ28016.1 and CBJ28015.1) or (CBJ48414.1) or (CBN78054.1) or (CBJ31195.1) or (CBJ32396.1) or (CBN77155.1) or (CBJ26764.1) or (CBJ30679.1) or (CBJ26568.1) or (CBJ30182.1) or (CBN73964.1) or (CBN77121.1) or (CBN74809.1) or (CBN74023.1) or (CBN76919.1) or (CBN77814.1).
- a (3R)-3-hydroxymyristoyl-[acp] => a trans tetradec-2-enoyl-[acp] + H2O in the cytosol. fatty acid synthase, encoded by (CBJ32396.1) or (CBN77155.1) or (CBJ32128.1) or (CBJ26764.1) or (CBJ30679.1) or (CBN73964.1) or (CBJ30182.1) or (CBN74809.1) or (CBN77121.1) or (CBJ26568.1) or (CBJ48414.1) or (CBN74023.1) or (CBN76919.1) or (CBN77814.1) or (CBN78054.1).
- a trans tetradec-2-enoyl-[acp] + NADH + H+ => a myristoyl-[acp] + NAD+ in the cytosol. trans tetradec-2-enoyl-[acp] reductase, encoded by (CBN77155.1) or (CBJ30182.1).
- a malonyl-[acp] + H+ + a myristoyl-[acp] => a 3-oxo-palmitoyl-[acp] + CO2 + a holo-[acyl-carrier protein] in the cytosol. 3-oxo-palmitoyl-[acyl-carrier protein] synthase, encoded by (CBN77814.1) or (CBN77121.1) or (CBN77813.1) or (CBN76727.1) or (CBJ32396.1) or (CBN76919.1).
- NADPH + a 3-oxo-palmitoyl-[acp] + H+ => a (3R)-3-hydroxypalmitoyl-[acp] + NADP+ in the cytosol. 3-oxo-palmitoyl-[acyl-carrier protein] reductase, encoded by (CBJ32396.1) or (CBN77155.1) or (CBJ26764.1) or (CBJ30679.1) or (CBN78841.1) or (CBJ26568.1) or (CBN73964.1) or (CBJ30182.1) or (CBN77121.1) or (CBN74809.1) or (CBJ48414.1) or (CBN74023.1) or (CBN76919.1) or (CBN77814.1) or (CBN78054.1).
- a (3R)-3-hydroxypalmitoyl-[acp] => H2O + a trans hexadecenoyl-[acp] in the cytosol. fatty acid synthase, encoded by (CBJ32396.1) or (CBN77155.1) or (CBN76919.1) or (CBJ26764.1) or (CBJ30679.1) or (CBN78054.1) or (CBJ30182.1) or (CBJ26568.1) or (CBN74809.1) or (CBN77121.1) or (CBN73964.1) or (CBJ32128.1) or (CBN74023.1) or (CBN77814.1) or (CBJ48414.1).
- NADH + a trans hexadecenoyl-[acp] + H+ => a palmitoyl-[acp] + NAD+ in the cytosol. trans hexadecenoyl-[acp] reductase, encoded by (CBN77155.1) or (CBJ30182.1).
- palmitate + ATP + CoA => diphosphate + palmitoyl-CoA + AMP in the cytosol. long-chain fatty acid-CoA ligase, encoded by (CBN78354.1) or (CBJ27350.1) or (CBJ33606.1) or (CBJ33608.1) or (CBJ27533.1) or (CBJ32561.1).

Genes: CBN76062.1, CBJ32396.1, CBN77155.1, CBN76919.1, CBJ26764.1, CBJ30679.1, CBN78054.1, CBJ30182.1, CBN73964.1, CBJ26568.1, CBN77121.1, CBN74809.1, CBJ32128.1, CBN74023.1, CBN77814.1, CBJ48414.1, CBN78354.1, CBJ27350.1, CBJ33606.1, CBJ32561.1, CBJ33608.1, CBN78841.1, CBN77813.1, CBN76727.1, CBJ28018.1, CBJ28016.1, CBJ28015.1, CBJ31195.1, CBJ27533.1